Glyoxylate and dicarboxylate metabolism in an organism or community that the file does not name
Subsystem of SRR9205629.asm1 (Gibbons-Lab/2021_microbiome_course_data), a genome-scale metabolic model of an organism or community that the file does not name. It holds 4 reactions and 5 genes.
The model file names no subsystems; reactions are grouped by the subsystem or pathway that their identifiers have in BiGG, VMH, KEGG or MetaCyc, so a group may be only a fragment of its pathway.

reaction | equation | compartment | EC | gene rule | PMID
2-dehydro-3-deoxy-phosphogluconate aldolase | 4 Hydroxy 2 oxoglutarate <-> Glyoxylate + Pyruvate | cytosol | 4.1.3.16, 4.1.3.42 | k141_17_117 | -
Glyoxylate oxidase | Glyoxylate + H2O + Nicotinamide adenine dinucleotide -> 2 H+ + Nicotinamide adenine dinucleotide - reduced + Oxalate | cytosol | - | k141_61_94 | -
Serine-glyoxilate aminotransferase | Glyoxylate + L-Serine <-> Glycine + Hydroxypyruvate | cytosol | 2.6.1.45 | - | -
(3R)-3-Hydroxybutanoyl-CoA hydro-lyase | (R)-3-Hydroxybutyryl-CoA <-> Crotonoyl-CoA + H2O | cytosol | 4.2.1.55 | k141_23_320 or k141_23_96 or k141_79_87 | -

Genes: k141_17_117, k141_61_94, k141_23_320, k141_23_96, k141_79_87